IAI1 (PaulineGHG/aucomana): D-galacturonate degradation I
Organism: an organism or community that the file does not name
5 reactions and 7 genes.

- NAD+ + D-altronate <-> H+ + NADH + D-tagaturonate in the cytosol. altronate oxidoreductase, NAD-dependent, encoded by ECIAI1_1533.
- aldehydo-D-galacturonate <-> D-tagaturonate in the cytosol. uronate isomerase, encoded by ECIAI1_3238.
- D-altronate -> H2O + 2-dehydro-3-deoxy-D-gluconate in the cytosol. altronate hydrolase, encoded by ECIAI1_3237.
- 2-dehydro-3-deoxy-D-gluconate + ATP -> H+ + 2-dehydro-3-deoxy-D-gluconate 6-phosphate + ADP in the cytosol. ketodeoxygluconokinase, encoded by (ECIAI1_1835) or (ECIAI1_3677).
- 2-dehydro-3-deoxy-D-gluconate 6-phosphate -> D-glyceraldehyde 3-phosphate + pyruvate in the cytosol. multifunctional 2-keto-3-deoxygluconate 6-phosphate aldolase and 2-keto-4-hydroxyglutarate aldolase and oxaloacetate decarboxylase, encoded by (ECIAI1_1923) or (ECIAI1_3871).

Genes: ECIAI1_1533, ECIAI1_3237, ECIAI1_1835, ECIAI1_3677, ECIAI1_3238, ECIAI1_1923, ECIAI1_3871